Metabolic pathways - Mustela nigripes (black-footed ferret) (part 13 of 15)
KEGG pathway mnp01100
Organism: Mustela nigripes (black-footed ferret) (Eukaryotes > Animals > Mammals > Carnivora)
Derived from the reference map by orthology, which does not show that the pathway is active here.

Further reactions:
* IDP <=> IMP. IDP + H2O <=> IMP + Orthophosphate (R00961, EC 3.6.1.5, 3.6.1.6, 3.6.1.64). Catalysed by apyrase: ENTPD3, ENTPD1, ENTPD8; ectonucleoside triphosphate diphosphohydrolase 5/6: ENTPD5, ENTPD6; ectonucleoside triphosphate diphosphohydrolase 4: ENTPD4; U8 snoRNA-decapping enzyme: NUDT16 (132009977).
* ITP <=> IMP. ITP + H2O <=> IMP + Diphosphate (R00720, EC 3.6.1.66). Catalysed by XTP/dITP diphosphohydrolase: ITPA, 132021772.
* ITP <=> IDP. ATP + IDP <=> ADP + ITP (R00722, EC 2.7.4.6). Catalysed by nucleoside-diphosphate kinase: 132003219, 132003399, 132005112, 132009326, NME6, 132015273, NME7, NME3, NME4; adenylate/nucleoside-diphosphate kinase: AK9.
* Ethanol <=> Acetaldehyde. Ethanol + NADP+ <=> Acetaldehyde + NADPH + H+ (R00746, EC 1.1.1.2). Catalysed by alcohol dehydrogenase (NADP+): AKR1A1.
* Ethanol <=> Acetaldehyde. Ethanol + NAD+ <=> Acetaldehyde + NADH + H+ (R00754, EC 1.1.1.1). Catalysed by S-(hydroxymethyl)glutathione dehydrogenase / alcohol dehydrogenase: ADH5; alcohol dehydrogenase 1/7: 132001632; alcohol dehydrogenase 6: ADH6; alcohol dehydrogenase 4: ADH4.
* D-Sorbitol <=> D-Fructose. D-Sorbitol + NAD+ <=> D-Fructose + NADH + H+ (R00875, EC 1.1.1.14). Catalysed by L-iditol 2-dehydrogenase: SORD.
* beta-Alanyl-L-arginine <=> beta-Alanine. ATP + L-Arginine + beta-Alanine <=> ADP + Orthophosphate + beta-Alanyl-L-arginine (R00912, EC 6.3.2.11). Catalysed by carnosine synthase: CARNS1.
* P1,P4-Bis(5'-uridyl) tetraphosphate <=> UTP. P1,P4-Bis(5'-uridyl) tetraphosphate + H2O <=> UTP + UMP (R00969, EC 3.6.1.17). Catalysed by bis(5'-nucleosidyl)-tetraphosphatase: NUDT2.
* Dolichyl phosphate D-mannose <=> GDP-mannose + Dolichyl phosphate. GDP-mannose + Dolichyl phosphate <=> GDP + Dolichyl phosphate D-mannose (R01009, EC 2.4.1.83). Catalysed by dolichol-phosphate mannosyltransferase: DPM1 (132022029); dolichol phosphate-mannose biosynthesis regulatory protein: DPM2; dolichol-phosphate mannosyltransferase subunit 3: DPM3 (132025909).
* D-Ribose <=> D-Ribose 5-phosphate. ATP + D-Ribose <=> ADP + D-Ribose 5-phosphate (R01051, EC 2.7.1.15). Catalysed by ribokinase: RBKS (132021236).
* ADP-ribose <=> D-Ribose 5-phosphate. ADP-ribose + H2O <=> AMP + D-Ribose 5-phosphate (R01054, EC 3.6.1.13, 3.6.1.53). Catalysed by manganese-dependent ADP-ribose/CDP-alcohol diphosphatase: ADPRM (132003390); ADP-ribose diphosphatase / 8-oxo-dGDP phosphatase / ADP-D-ribose pyrophosphorylase: NUDT5 (132020176); ADP-ribose diphosphatase: NUDT9 (132001239).
* Histamine <=> L-Histidine. L-Histidine <=> Histamine + CO2 (R01167, EC 4.1.1.22). Catalysed by histidine decarboxylase: HDC (131999747).
* P1,P4-Bis(5'-guanosyl) tetraphosphate <=> GTP. P1,P4-Bis(5'-guanosyl) tetraphosphate + H2O <=> GTP + GMP (R01232, EC 3.6.1.17). Catalysed by bis(5'-nucleosidyl)-tetraphosphatase: NUDT2.
* 2-Oxosuccinamate <=> Oxaloacetate. 2-Oxosuccinamate + H2O <=> Oxaloacetate + Ammonia (R00348, EC 3.5.1.3). Catalysed by omega-amidase: NIT2.
* Acyl-[acyl-carrier protein] <=> trans-2,3-Dehydroacyl-[acyl-carrier protein]. Acyl-[acyl-carrier protein] + NADP+ <=> trans-2,3-Dehydroacyl-[acyl-carrier protein] + NADPH + H+ (R01404, EC 1.3.1.-). Catalysed by fatty acid synthase, animal type: FASN; mitochondrial enoyl-[acyl-carrier protein] reductase / trans-2-enoyl-CoA reductase: MECR.
* D-Xylose <=> D-Xylonolactone. D-Xylose + NADP+ <=> D-Xylonolactone + NADPH + H+ (R01430, EC 1.1.1.179). Catalysed by dihydrodiol dehydrogenase / D-xylose 1-dehydrogenase (NADP): DHDH (132005413).
* D-Xylose <=> Xylitol. Xylitol + NADP+ <=> D-Xylose + NADPH + H+ (R01431, EC 1.1.1.21). Catalysed by aldehyde reductase: AKR1B1.
* Cob(I)alamin <=> Cobamide coenzyme. ATP + Cob(I)alamin <=> Triphosphate + Cobamide coenzyme (R01492, EC 2.5.1.17). Catalysed by cob(I)alamin adenosyltransferase: MMAB.
* Deoxycytidine <=> dCMP. dCMP + H2O <=> Deoxycytidine + Orthophosphate (R01664, EC 3.1.3.5, 3.1.3.89). Catalysed by 5'-nucleotidase: NT5C1A, NT5M, NT5C, NT5C2, NT5C1B; 5'-deoxynucleotidase: HDDC2; 5'-nucleotidase: NT5E.
* Deoxycytidine <=> dCMP. ATP + Deoxycytidine <=> ADP + dCMP (R01666, EC 2.7.1.74). Catalysed by deoxycitidine/deoxyadenosine/deoxyguanosine kinase: DCK.
* Butanoic acid <=> Butanoyl-CoA. ATP + Butanoic acid + CoA <=> AMP + Diphosphate + Butanoyl-CoA (R01176, EC 6.2.1.2). Catalysed by medium-chain acyl-CoA synthetase: ACSM3 (132026847), 132026851, ACSM5 (132026852), ACSM4 (132027310); medium-chain acyl-CoA ligase / lipoate-activating enzyme: ACSM1 (132026848).
* Pyridoxal <=> 4-Pyridoxate. Pyridoxal + Oxygen + H2O <=> 4-Pyridoxate + Hydrogen peroxide (R01709, EC 1.2.3.1). Catalysed by aldehyde oxidase: 132012828, 132013436, 132013437.
* Pyridoxal <=> Pyridoxamine. Pyridoxamine + H2O + Oxygen <=> Pyridoxal + Ammonia + Hydrogen peroxide (R01710, EC 1.4.3.5). Catalysed by pyridoxamine 5'-phosphate oxidase: PNPO.
* Pyridoxal <=> Pyridoxine. Pyridoxine + Oxygen <=> Pyridoxal + Hydrogen peroxide (R01711, EC 1.4.3.5). Catalysed by pyridoxamine 5'-phosphate oxidase: PNPO.
* (R)-S-Lactoylglutathione <=> (R)-Lactate. (R)-S-Lactoylglutathione + H2O <=> Glutathione + (R)-Lactate (R01736, EC 3.1.2.6). Catalysed by hydroxyacylglutathione hydrolase: HAGH (132027041).
* D-Sorbitol <=> alpha-D-Glucose. D-Sorbitol + NADP+ <=> alpha-D-Glucose + NADPH + H+ (R01787, EC 1.1.1.21). Catalysed by aldehyde reductase: AKR1B1.
* Sedoheptulose <=> Sedoheptulose 7-phosphate. ATP + Sedoheptulose <=> ADP + Sedoheptulose 7-phosphate (R01844, EC 2.7.1.14). Catalysed by sedoheptulokinase: SHPK (132003810).
* D-Glucosamine <=> D-Glucosamine 6-phosphate. ATP + D-Glucosamine <=> ADP + D-Glucosamine 6-phosphate (R01961, EC 2.7.1.1). Catalysed by hexokinase: HKDC1, HK1, HK2, HK3.
* Histamine <=> Imidazole-4-acetaldehyde. Histamine + Oxygen + H2O <=> Imidazole-4-acetaldehyde + Ammonia + Hydrogen peroxide (R02150, EC 1.4.3.22). Catalysed by diamine oxidase: AOC1.
* Imidazole-4-acetaldehyde <=> Imidazole-4-acetate. Imidazole-4-acetaldehyde + NAD+ + H2O <=> Imidazole-4-acetate + NADH + H+ (R04065, EC 1.2.1.3). Catalysed by aldehyde dehydrogenase (NAD+): ALDH3A2, ALDH16A1, ALDH2, ALDH1B1; aldehyde dehydrogenase family 9 member A1: ALDH9A1; aldehyde dehydrogenase family 7 member A1: ALDH7A1.
* Histamine <=> N-Methylhistamine. S-Adenosyl-L-methionine + Histamine <=> S-Adenosyl-L-homocysteine + N-Methylhistamine (R02155, EC 2.1.1.8). Catalysed by histamine N-methyltransferase: HNMT (132013051).
* N-Methylhistamine <=> Methylimidazole acetaldehyde. N-Methylhistamine + H2O + Oxygen <=> Methylimidazole acetaldehyde + Ammonia + Hydrogen peroxide (R04674, EC 1.4.3.22, 1.4.3.4). Catalysed by monoamine oxidase: 132006741, MAOB; diamine oxidase: AOC1.
* Methylimidazole acetaldehyde <=> Methylimidazoleacetic acid. Methylimidazole acetaldehyde + NAD+ + H2O <=> Methylimidazoleacetic acid + NADH + H+ (R04996, EC 1.2.1.5). Catalysed by aldehyde dehydrogenase (NAD(P)+): ALDH3A1, 132017273, ALDH3B1, ALDH3B2.
* 5alpha-Pregnane-3,20-dione <=> Progesterone. 5alpha-Pregnane-3,20-dione + NADP+ <=> Progesterone + NADPH + H+ (R02208, EC 1.3.1.22). Catalysed by 3-oxo-5-alpha-steroid 4-dehydrogenase 1: SRD5A1; 3-oxo-5-alpha-steroid 4-dehydrogenase 2: SRD5A2; 3-oxo-5-alpha-steroid 4-dehydrogenase 3 / polyprenol reductase: SRD5A3.
* Prostaglandin H2 <=> Prostaglandin G2. Prostaglandin H2 + Acceptor + H2O <=> Prostaglandin G2 + Reduced acceptor (R00073, EC 1.14.99.1). Catalysed by prostaglandin-endoperoxide synthase 1: PTGS1 (132024447); prostaglandin-endoperoxide synthase 2: PTGS2 (132025471).
* Prostaglandin G2 <=> Arachidonate. Arachidonate + 2 Oxygen <=> Prostaglandin G2 (R01590, EC 1.14.99.1). Catalysed by prostaglandin-endoperoxide synthase 1: PTGS1; prostaglandin-endoperoxide synthase 2: PTGS2.
* Arachidonate <=> Phosphatidylcholine. Phosphatidylcholine + H2O <=> 1-Acyl-sn-glycero-3-phosphocholine + Arachidonate (R01317, EC 3.1.1.4). Catalysed by secretory phospholipase A2: PLA2G5, PLA2G2D, PLA2G2F, PLA2G2C, 132001402, PLA2G12A, PLA2G12B, PLA2G1B, PLA2G3, 132027212; phospholipase B1, membrane-associated: PLB1; cytosolic phospholipase A2: PLA2G4F, PLA2G4B, PLA2G4E, PLA2G4D, PLA2G4A; calcium-independent phospholipase A2: PLA2G6; HRAS-like suppressor 3: 132006200, 132019736.
* Arachidonate <=> 12(S)-HPETE. Arachidonate + Oxygen <=> 12(S)-HPETE (R01596, EC 1.13.11.31). Catalysed by arachidonate 12-lipoxygenase: ALOX12 (132003859), 132004574.
* 12(S)-HPETE <=> Hepoxilin A3 (R07039, EC 5.4.4.7). Catalysed by hydroperoxy icosatetraenoate dehydratase/isomerase: ALOXE3 (132003528).
* 12(S)-HPETE <=> Hepoxilin B3 (R07040, EC 5.4.4.7). Catalysed by hydroperoxy icosatetraenoate dehydratase/isomerase: ALOXE3.
* Arachidonate <=> 12(R)-HPETE. Arachidonate + Oxygen <=> 12(R)-HPETE (R07038, EC 1.13.11.-). Catalysed by arachidonate 12-lipoxygenase (R-type): ALOX12B (132003267).
* Arachidonate <=> 14,15-EET. Arachidonate + Oxygen + NADPH + H+ <=> 14,15-EET + NADP+ + H2O (R07048, EC 1.14.14.1). Catalysed by cytochrome P450 family 2 subfamily B: 132005762, 132005763; cytochrome P450 family 2 subfamily C: 132016643, 132016644; cytochrome P450 family 2 subfamily J: 132000940.
* 14,15-EET <=> 14,15-DHET. 14,15-EET + H2O <=> 14,15-DHET (R07108, EC 3.3.2.10). Catalysed by soluble epoxide hydrolase / lipid-phosphate phosphatase: EPHX2.
* Arachidonate <=> 11,12-EET. Arachidonate + Oxygen + NADPH + H+ <=> 11,12-EET + NADP+ + H2O (R07050, EC 1.14.14.1). Catalysed by cytochrome P450 family 2 subfamily B: 132005762, 132005763; cytochrome P450 family 2 subfamily C: 132016643, 132016644; cytochrome P450 family 2 subfamily J: 132000940; long-chain fatty acid omega-monooxygenase: 132000827.
* 11,12-EET <=> 11,12-DHET. 11,12-EET + H2O <=> 11,12-DHET (R07109, EC 3.3.2.10). Catalysed by soluble epoxide hydrolase / lipid-phosphate phosphatase: EPHX2.
* Arachidonate <=> 8,9-EET. Arachidonate + Oxygen + NADPH + H+ <=> 8,9-EET + NADP+ + H2O (R07051, EC 1.14.14.1). Catalysed by cytochrome P450 family 2 subfamily B: 132005762, 132005763; cytochrome P450 family 2 subfamily C: 132016643, 132016644; cytochrome P450 family 2 subfamily J: 132000940.
* 8,9-EET <=> 8,9-DHET. 8,9-EET + H2O <=> 8,9-DHET (R07110, EC 3.3.2.10). Catalysed by soluble epoxide hydrolase / lipid-phosphate phosphatase: EPHX2.
* Arachidonate <=> 5,6-EET. Arachidonate + Oxygen + NADPH + H+ <=> 5,6-EET + NADP+ + H2O (R07052, EC 1.14.14.1). Catalysed by cytochrome P450 family 2 subfamily B: 132005762, 132005763; cytochrome P450 family 2 subfamily C: 132016643, 132016644; cytochrome P450 family 2 subfamily J: 132000940.
* 5,6-EET <=> 5,6-DHET. 5,6-EET + H2O <=> 5,6-DHET (R07111, EC 3.3.2.10). Catalysed by soluble epoxide hydrolase / lipid-phosphate phosphatase: EPHX2.
* Arachidonate <=> 8(S)-HPETE. Arachidonate + Oxygen <=> 8(S)-HPETE (R07053, EC 1.13.11.-). Catalysed by arachidonate 15-lipoxygenase (second type) / 8-lipoxygenase (S-type): ALOX15B (132003156).
* Prostaglandin H2 <=> Prostaglandin I2 (R02267, EC 5.3.99.4). Catalysed by prostacyclin synthase: PTGIS (132022012).
* Prostaglandin D2 <=> Prostaglandin H2. Prostaglandin H2 <=> Prostaglandin D2 (R02266, EC 5.3.99.2). Catalysed by prostaglandin-H2 D-isomerase: PTGDS (132024221); prostaglandin-H2 D-isomerase / glutathione transferase: HPGDS.
* Thromboxane A2 <=> Prostaglandin H2. Prostaglandin H2 <=> Thromboxane A2 (R02268, EC 5.3.99.5). Catalysed by thromboxane-A synthase: TBXAS1 (132015648).
* Nicotinamide-beta-riboside <=> Nicotinamide. Nicotinamide-beta-riboside + Orthophosphate <=> Nicotinamide + alpha-D-Ribose 1-phosphate (R02294, EC 2.4.2.1). Catalysed by purine-nucleoside phosphorylase: PNP, 132010078.
* Nicotinamide-beta-riboside <=> Nicotinamide D-ribonucleotide. Nicotinamide D-ribonucleotide + H2O <=> Nicotinamide-beta-riboside + Orthophosphate (R02323, EC 3.1.3.5). Catalysed by 5'-nucleotidase: NT5C1A, NT5M, NT5C, NT5C2, NT5C1B; 5'-nucleotidase: NT5E.
* Nicotinamide D-ribonucleotide <=> NAD+. NAD+ + H2O <=> AMP + Nicotinamide D-ribonucleotide (R00103, EC 3.6.1.22, 3.6.1.9). Catalysed by ectonucleotide pyrophosphatase/phosphodiesterase family member 1/3: ENPP3, ENPP1; NAD+ diphosphatase: NUDT13, NUDT12.
* Nicotinamide D-ribonucleotide <=> NAD+. ATP + Nicotinamide D-ribonucleotide <=> Diphosphate + NAD+ (R00137, EC 2.7.7.1, 2.7.7.18). Catalysed by nicotinamide mononucleotide adenylyltransferase: NMNAT1, NMNAT3, NMNAT2.
* Nicotinamide D-ribonucleotide <=> Nicotinamide. Nicotinamide D-ribonucleotide + Diphosphate <=> Nicotinamide + 5-Phospho-alpha-D-ribose 1-diphosphate (R01271, EC 2.4.2.12). Catalysed by nicotinamide phosphoribosyltransferase: NAMPT (132016027).
* Nicotinamide-beta-riboside <=> Nicotinamide D-ribonucleotide. ATP + Nicotinamide-beta-riboside <=> ADP + Nicotinamide D-ribonucleotide (R02324, EC 2.7.1.22). Catalysed by nicotinamide/nicotinate riboside kinase: NMRK1.
* Bilirubin <=> Bilirubin beta-diglucuronide. 2 UDP-glucuronate + Bilirubin <=> 2 UDP + Bilirubin beta-diglucuronide (R02389, EC 2.4.1.17). Catalysed by glucuronosyltransferase: 132006809, 132006819, 132006824, 132013660.
* Bilirubin <=> Biliverdin. Bilirubin + NAD+ <=> Biliverdin + NADH + H+ (R02391, EC 1.3.1.24). Catalysed by biliverdin reductase: BLVRA (132016108); biliverdin reductase / flavin reductase: BLVRB (132005993).
* Bilirubin <=> Biliverdin. Bilirubin + NADP+ <=> Biliverdin + NADPH + H+ (R02393, EC 1.3.1.24). Catalysed by biliverdin reductase: BLVRA; biliverdin reductase / flavin reductase: BLVRB.
* Cysteamine <=> Hypotaurine. Cysteamine + Oxygen <=> Hypotaurine (R02467, EC 1.13.11.19). Catalysed by cysteamine dioxygenase: ADO (132016252).
* Deoxycytidine <=> Deoxyuridine. Deoxycytidine + H2O <=> Deoxyuridine + Ammonia (R02485, EC 3.5.4.5). Catalysed by cytidine deaminase: CDA.
* Deoxyuridine <=> dUMP. ATP + Deoxyuridine <=> ADP + dUMP (R02099, EC 2.7.1.21). Catalysed by thymidine kinase: TK1, TK2.
* Deoxyuridine <=> dUMP. dUMP + H2O <=> Deoxyuridine + Orthophosphate (R02102, EC 3.1.3.5, 3.1.3.89). Catalysed by 5'-nucleotidase: NT5C1A, NT5M, NT5C, NT5C2, NT5C1B; 5'-deoxynucleotidase: HDDC2; 5'-nucleotidase: NT5E.
* Deoxyuridine <=> Uracil. Deoxyuridine + Orthophosphate <=> Uracil + 2-Deoxy-D-ribose 1-phosphate (R02484, EC 2.4.2.3, 2.4.2.1). Catalysed by uridine phosphorylase: UPP1; purine-nucleoside phosphorylase: PNP, 132010078.
* (R)-Lactaldehyde <=> Methylglyoxal. (R)-Lactaldehyde + NAD+ <=> Methylglyoxal + NADH + H+ (R02527, EC 1.1.1.79). Catalysed by glyoxylate/hydroxypyruvate reductase: GRHPR.
* (R)-S-Lactoylglutathione <=> Methylglyoxal. (R)-S-Lactoylglutathione <=> Glutathione + Methylglyoxal (R02530, EC 4.4.1.5). Catalysed by lactoylglutathione lyase: GLO1 (132018088).
* Prostaglandin F2alpha <=> Prostaglandin E2. Prostaglandin F2alpha + NADP+ <=> Prostaglandin E2 + NADPH + H+ (R02581, EC 1.1.1.184, 1.1.1.189). Catalysed by carbonyl reductase 1: CBR1, 132012380; carbonyl reductase 2: 132004315; carbonyl reductase 3: 132012381.
* Prostaglandin E2 <=> Prostaglandin H2. Prostaglandin H2 <=> Prostaglandin E2 (R02265, EC 5.3.99.3). Catalysed by microsomal prostaglandin-E synthase 2: PTGES2 (132024382); microsomal prostaglandin-E synthase 1: PTGES (132024995); cytosolic prostaglandin-E synthase: PTGES3 (132019814).
* N-Trimethyl-2-aminoethylphosphonate <=> CMP-N-trimethyl-2-aminoethylphosphonate. CTP + N-Trimethyl-2-aminoethylphosphonate <=> Diphosphate + CMP-N-trimethyl-2-aminoethylphosphonate (R02590, EC 2.7.7.15). Catalysed by choline-phosphate cytidylyltransferase: PCYT1B, PCYT1A.
* CMP-N-trimethyl-2-aminoethylphosphonate <=> Diacylglyceryl-N-trimethyl-2-aminoethylphosphonate. CMP-N-trimethyl-2-aminoethylphosphonate + 1,2-Diacyl-sn-glycerol <=> CMP + Diacylglyceryl-N-trimethyl-2-aminoethylphosphonate (R04922, EC 2.7.8.2). Catalysed by diacylglycerol cholinephosphotransferase: CHPT1; choline/ethanolamine phosphotransferase: CEPT1.
* beta-D-Fructose 2,6-bisphosphate <=> beta-D-Fructose 6-phosphate. beta-D-Fructose 2,6-bisphosphate + H2O <=> beta-D-Fructose 6-phosphate + Orthophosphate (R02731, EC 3.1.3.46). Catalysed by 6-phosphofructo-2-kinase / fructose-2,6-biphosphatase 3: PFKFB3 (132020034); fructose-2,6-bisphosphatase: TIGAR (132019949).
* beta-D-Fructose 6-phosphate <=> alpha-D-Glucose 6-phosphate. alpha-D-Glucose 6-phosphate <=> beta-D-Fructose 6-phosphate (R02740, EC 5.3.1.9). Catalysed by glucose-6-phosphate isomerase: 132002964, GPI.
* 2-Deoxy-D-ribose 1-phosphate <=> 2-Deoxy-D-ribose 5-phosphate (R02749, EC 5.4.2.7). Catalysed by phosphoglucomutase / phosphopentomutase: PGM2.
* 2-Deoxy-D-ribose 5-phosphate <=> D-Glyceraldehyde 3-phosphate. 2-Deoxy-D-ribose 5-phosphate <=> D-Glyceraldehyde 3-phosphate + Acetaldehyde (R01066, EC 4.1.2.4). Catalysed by deoxyribose-phosphate aldolase: DERA (132019521).
* 2-Deoxy-D-ribose 5-phosphate <=> Deoxyribose. 2-Deoxy-D-ribose 5-phosphate + ADP <=> Deoxyribose + ATP (R02750, EC 2.7.1.15). Catalysed by ribokinase: RBKS.
* 3-Oxoacyl-[acyl-carrier protein] <=> (3R)-3-Hydroxyacyl-[acyl-carrier protein]. (3R)-3-Hydroxyacyl-[acyl-carrier protein] + NADP+ <=> 3-Oxoacyl-[acyl-carrier protein] + NADPH + H+ (R02767, EC 1.1.1.-). Catalysed by carbonyl reductase 4 / 3-oxoacyl-[acyl-carrier protein] reductase beta subunit: CBR4.
* (3R)-3-Hydroxyacyl-[acyl-carrier protein] <=> trans-2,3-Dehydroacyl-[acyl-carrier protein]. (3R)-3-Hydroxyacyl-[acyl-carrier protein] <=> trans-2,3-Dehydroacyl-[acyl-carrier protein] + H2O (R10208, EC 4.2.1.-). Catalysed by 3-hydroxyacyl-thioester dehydratase, animal type: HTD2.
* P1,P4-Bis(5'-xanthosyl) tetraphosphate <=> XTP. P1,P4-Bis(5'-xanthosyl) tetraphosphate + H2O <=> XTP + Xanthosine 5'-phosphate (R02805, EC 3.6.1.17). Catalysed by bis(5'-nucleosidyl)-tetraphosphatase: NUDT2.
* XTP <=> Xanthosine 5'-phosphate. XTP + H2O <=> Xanthosine 5'-phosphate + Diphosphate (R02720, EC 3.6.1.66). Catalysed by XTP/dITP diphosphohydrolase: ITPA, 132021772.
* 21-Deoxycortisol <=> Cortisol. 21-Deoxycortisol + [Reduced NADPH---hemoprotein reductase] + Oxygen <=> Cortisol + [Oxidized NADPH---hemoprotein reductase] + H2O (R02838, EC 1.14.14.16). Catalysed by steroid 21-monooxygenase: 132017829.
* 5-Hydroxyindoleacetaldehyde <=> Serotonin. Serotonin + H2O + Oxygen <=> 5-Hydroxyindoleacetaldehyde + Ammonia + Hydrogen peroxide (R02908, EC 1.4.3.4). Catalysed by monoamine oxidase: 132006741, MAOB.
* Pantetheine <=> Pantetheine 4'-phosphate. ATP + Pantetheine <=> ADP + Pantetheine 4'-phosphate (R02971, EC 2.7.1.33). Catalysed by type II pantothenate kinase: 132008165, PANK1, PANK2, PANK3.
* Pantetheine <=> Pantothenate. Pantetheine + H2O <=> Pantothenate + Cysteamine (R02973, EC 3.5.1.92). Catalysed by pantetheine hydrolase: 132018172.
* Leukotriene B4 <=> Leukotriene A4. Leukotriene A4 + H2O <=> Leukotriene B4 (R03057, EC 3.3.2.6). Catalysed by leukotriene-A4 hydrolase: LTA4H (132019346).
* Leukotriene A4 <=> 5(S)-HPETE. 5(S)-HPETE <=> Leukotriene A4 + H2O (R03058, EC 1.13.11.34). Catalysed by arachidonate 5-lipoxygenase: ALOX5 (132016591).
* 5(S)-HPETE <=> Arachidonate. Arachidonate + Oxygen <=> 5(S)-HPETE (R01595, EC 1.13.11.34). Catalysed by arachidonate 5-lipoxygenase: ALOX5.
* 5(S)-HPETE <=> 5(S)-HETE. 2 Glutathione + 5(S)-HPETE <=> Glutathione disulfide + 5(S)-HETE + H2O (R07034, EC 1.11.1.12). Catalysed by phospholipid-hydroperoxide glutathione peroxidase: GPX4.
* Leukotriene C4 <=> Leukotriene A4. Leukotriene A4 + Glutathione <=> Leukotriene C4 (R03059, EC 4.4.1.20). Catalysed by leukotriene-C4 synthase: LTC4S (132027426).
* 3-Mercaptolactate <=> Mercaptopyruvate. 3-Mercaptolactate + NAD+ <=> Mercaptopyruvate + NADH + H+ (R03104, EC 1.1.1.27). Catalysed by L-lactate dehydrogenase: 132002262, 132007719, 132010818, 132017515, LDHB, 132022125, 132023450.
* N-Formyl-L-aspartate <=> L-Aspartate. N-Formyl-L-aspartate + H2O <=> Formate + L-Aspartate (R00526, EC 3.5.1.15). Catalysed by aspartoacylase: 132004540.
* 4-Trimethylammoniobutanal <=> 4-Trimethylammoniobutanoate. 4-Trimethylammoniobutanal + NAD+ + H2O <=> 4-Trimethylammoniobutanoate + NADH + H+ (R03283, EC 1.2.1.3, 1.2.1.47). Catalysed by aldehyde dehydrogenase (NAD+): ALDH3A2, ALDH16A1, ALDH2, ALDH1B1; aldehyde dehydrogenase family 9 member A1: ALDH9A1; aldehyde dehydrogenase family 7 member A1: ALDH7A1.
* 4-Trimethylammoniobutanoate <=> Carnitine. 4-Trimethylammoniobutanoate + 2-Oxoglutarate + Oxygen <=> Carnitine + Succinate + CO2 (R02397, EC 1.14.11.1). Catalysed by gamma-butyrobetaine dioxygenase: BBOX1 (132021833).
* D-myo-Inositol 1,3-bisphosphate <=> Inositol 1-phosphate. D-myo-Inositol 1,3-bisphosphate + H2O <=> Inositol 1-phosphate + Orthophosphate (R03330, EC 3.1.3.64). Catalysed by myotubularin: MTM1.
* Protein lysine <=> Procollagen 5-hydroxy-L-lysine. Protein lysine + 2-Oxoglutarate + Oxygen <=> Procollagen 5-hydroxy-L-lysine + Succinate + CO2 (R03376, EC 1.14.11.4). Catalysed by procollagen-lysine,2-oxoglutarate 5-dioxygenase 1: PLOD1 (132001231); procollagen-lysine,2-oxoglutarate 5-dioxygenase 2: PLOD2 (132012159); lysyl hydroxylase/galactosyltransferase/glucosyltransferase: PLOD3 (132026581).
* Procollagen 5-hydroxy-L-lysine <=> 5-(D-Galactosyloxy)-L-lysine-procollagen. UDP-alpha-D-galactose + Procollagen 5-hydroxy-L-lysine <=> UDP + 5-(D-Galactosyloxy)-L-lysine-procollagen (R03380, EC 2.4.1.50). Catalysed by collagen beta-1,O-galactosyltransferase: COLGALT1 (132011158), COLGALT2 (132025454); lysyl hydroxylase/galactosyltransferase/glucosyltransferase: PLOD3.
* L-Hydroxylysine <=> 5-Phosphooxy-L-lysine. GTP + L-Hydroxylysine <=> GDP + 5-Phosphooxy-L-lysine (R03378, EC 2.7.1.81). Catalysed by hydroxylysine kinase: HYKK (131998946).
* 5-Phosphooxy-L-lysine <=> L-2-Aminoadipate 6-semialdehyde. 5-Phosphooxy-L-lysine + H2O <=> L-2-Aminoadipate 6-semialdehyde + Ammonia + Orthophosphate (R10270, EC 4.2.3.134). Catalysed by 5-phosphonooxy-L-lysine phospho-lyase: PHYKPL (132027404).
* 1-(1-Alkenyl)-sn-glycero-3-phosphoethanolamine <=> sn-Glycero-3-phosphoethanolamine. 1-(1-Alkenyl)-sn-glycero-3-phosphoethanolamine + H2O <=> Aldehyde + sn-Glycero-3-phosphoethanolamine (R03415, EC 3.3.2.2). Catalysed by alkenylglycerophosphocholine hydrolase: TMEM86B (132004762), TMEM86A (132022056).
* N6,N6,N6-Trimethyl-L-lysine <=> (3S)-3-Hydroxy-N6,N6,N6-trimethyl-L-lysine. N6,N6,N6-Trimethyl-L-lysine + 2-Oxoglutarate + Oxygen <=> (3S)-3-Hydroxy-N6,N6,N6-trimethyl-L-lysine + Succinate + CO2 (R03451, EC 1.14.11.8). Catalysed by trimethyllysine dioxygenase: TMLHE (132006835).
* 1D-myo-Inositol 3,4,5,6-tetrakisphosphate <=> 1D-myo-Inositol 1,3,4,5,6-pentakisphosphate. ATP + 1D-myo-Inositol 3,4,5,6-tetrakisphosphate <=> ADP + 1D-myo-Inositol 1,3,4,5,6-pentakisphosphate (R03479, EC 2.7.1.134). Catalysed by inositol-1,3,4-trisphosphate 5/6-kinase / inositol-tetrakisphosphate 1-kinase: ITPK1.
* Phylloquinone <=> Vitamin K1 epoxide. Phylloquinone + Oxidized dithiothreitol + H2O <=> Vitamin K1 epoxide + Dithiothreitol (R03511, EC 1.17.4.4). Catalysed by vitamin-K-epoxide reductase (warfarin-sensitive): VKORC1L1 (132026663), VKORC1 (132026687).
* Vitamin K1 epoxide <=> Phylloquinol. Gla protein + Vitamin K1 epoxide + H2O <=> Gla protein precursor + Phylloquinol + CO2 + Oxygen (R05144, EC 4.1.1.90). Catalysed by vitamin K-dependent gamma-carboxylase: GGCX (132021398).
* 2-Hydroxyglutarate <=> 2-Oxoglutarate. 2-Hydroxyglutarate + FAD <=> 2-Oxoglutarate + FADH2 (R03534, EC 1.1.99.2). Catalysed by 2-hydroxyglutarate dehydrogenase: L2HGDH (131999928).
* Carbamate <=> Carbamoyl phosphate. ATP + Carbamate <=> ADP + Carbamoyl phosphate (R01395, EC 6.3.5.5). Catalysed by carbamoyl-phosphate synthase / aspartate carbamoyltransferase / dihydroorotase: CAD.
* L-Selenocysteine <=> L-Alanine + Hydrogen selenide. L-Selenocysteine + Reduced acceptor <=> Hydrogen selenide + L-Alanine + Acceptor (R03599, EC 4.4.1.16). Catalysed by selenocysteine lyase: SCLY (132013691).
* Hydrogen selenide <=> Selenophosphoric acid. ATP + Hydrogen selenide + H2O <=> AMP + Selenophosphoric acid + Orthophosphate (R03595, EC 2.7.9.3). Catalysed by selenide, water dikinase: SEPHS1 (132020165), SEPHS2 (132026716).
* Selenophosphoric acid <=> L-Selenocysteinyl-tRNA(Sec). O-Phosphoseryl-tRNA(Sec) + Selenophosphoric acid + H2O <=> L-Selenocysteinyl-tRNA(Sec) + 2 Orthophosphate (R08224, EC 2.9.1.2). Catalysed by O-phospho-L-seryl-tRNASec:L-selenocysteinyl-tRNA synthase: SEPSECS (132005108).
* (9Z,11E)-(13S)-13-Hydroperoxyoctadeca-9,11-dienoic acid <=> Linoleate. Linoleate + Oxygen <=> (9Z,11E)-(13S)-13-Hydroperoxyoctadeca-9,11-dienoic acid (R03626, EC 1.13.11.33). Catalysed by arachidonate 15-lipoxygenase: 132004425.
* Linoleate <=> Phosphatidylcholine. Phosphatidylcholine + H2O <=> 1-Acyl-sn-glycero-3-phosphocholine + Linoleate (R07064, EC 3.1.1.4). Catalysed by secretory phospholipase A2: PLA2G5, PLA2G2D, PLA2G2F, PLA2G2C, 132001402, PLA2G12A, PLA2G12B, PLA2G1B, PLA2G3, 132027212; phospholipase B1, membrane-associated: PLB1; cytosolic phospholipase A2: PLA2G4F, PLA2G4B, PLA2G4E, PLA2G4D, PLA2G4A; calcium-independent phospholipase A2: PLA2G6; HRAS-like suppressor 3: 132006200, 132019736.
* Glutaminyl-tRNA <=> L-Glutamine. ATP + L-Glutamine + tRNA(Gln) <=> AMP + Diphosphate + Glutaminyl-tRNA (R03652, EC 6.1.1.18). Catalysed by glutaminyl-tRNA synthetase: QARS1 (132011309).
* L-Dopachrome <=> 5,6-Dihydroxyindole-2-carboxylate (R03673, EC 5.3.3.12). Catalysed by dopachrome tautomerase: DCT (132002786).
* 5,6-Dihydroxyindole-2-carboxylate <=> 5,6-Indolequinone-2-carboxylic acid. 2 5,6-Dihydroxyindole-2-carboxylate + Oxygen <=> 2 5,6-Indolequinone-2-carboxylic acid + 2 H2O (R08965, EC 1.14.18.-). Catalysed by tyrosinase-related protein 1: TYRP1 (132025132).
* 5,6-Dihydroxyindole <=> Indole-5,6-quinone. 2 5,6-Dihydroxyindole + Oxygen <=> 2 Indole-5,6-quinone + 2 H2O (R04884, EC 1.14.18.1). Catalysed by tyrosinase: TYR.
* 2-Dehydro-3-deoxy-L-fuconate <=> L-Fuconate. L-Fuconate <=> 2-Dehydro-3-deoxy-L-fuconate + H2O (R03688, EC 4.2.1.68). Catalysed by L-fuconate dehydratase: ENOSF1 (132023510).
* Aminoacetone <=> Methylglyoxal. Aminoacetone + H2O + Oxygen <=> Methylglyoxal + Ammonia + Hydrogen peroxide (R02529, EC 1.4.3.21, 1.4.3.4). Catalysed by monoamine oxidase: 132006741, MAOB; primary-amine oxidase: 132004033, 132004034, AOC2.
* Linoleoyl-CoA <=> gamma-Linolenoyl-CoA. Linoleoyl-CoA + 2 Ferrocytochrome b5 + Oxygen + 2 H+ <=> gamma-Linolenoyl-CoA + 2 Ferricytochrome b5 + 2 H2O (R03814, EC 1.14.19.3). Catalysed by acyl-CoA 6-desaturase (Delta-6 desaturase): FADS2 (132020124).
* Phylloquinone <=> Phylloquinol. Phylloquinone + NADH + H+ <=> Phylloquinol + NAD+ (R03816, EC 1.6.5.2). Catalysed by NAD(P)H dehydrogenase (quinone): NQO1.
* Tryparedoxin <=> Tryparedoxin disulfide. 2'-Deoxyribonucleoside diphosphate + Tryparedoxin disulfide + H2O <=> Ribonucleoside diphosphate + Tryparedoxin (R08363, EC 1.17.4.1). Catalysed by ribonucleoside-diphosphate reductase subunit M1: RRM1; ribonucleoside-diphosphate reductase subunit M2: RRM2B, RRM2.
